AGORA2 Lactobacillus gasseri SV 16A US: Transport, extracellular
Organism: Lactobacillus gasseri SV 16A US
146 reactions and 113 genes.
Reactions are grouped by the subsystem they have in other AGORA2 strains.

reaction | equation | compartment | EC | gene rule | PMID
1,2 diacylglycerol transport (extracellular to cytoplasm, n-C18:0) | 1,2-Diacyl-sn-glycerol (dioctadecanoyl, n-C18:0) [extracellular] => 1,2-Diacyl-sn-glycerol (dioctadecanoyl, n-C18:0) [cytoplasm] | several | - | - | -
4-aminobenzoic acid transport via proton symport | 4-Aminobenzoate [extracellular] + proton [extracellular] => 4-Aminobenzoate [cytoplasm] + proton [cytoplasm] | several | - | - | -
N-Acetyl-D-glucosamine transport via PEP:Pyr PTS | N-acetyl-D-glucosamine [extracellular] + Phosphoenolpyruvate [cytoplasm] => N-acetyl-D-glucosamine 6-phosphate(2-) [cytoplasm] + Pyruvate [cytoplasm] | several | 2.7.1.69 | HMPREF5175_RS08870 and HMPREF5175_RS04285 and HMPREF5175_RS08870 and unknown gene | -
acetate transporter | Acetate [extracellular] <=> Acetate [cytoplasm] | several | - | - | -
Adenosylcobalamin transport via ABC system | Adenosylcobalamin [extracellular] + ATP [cytoplasm] + Water [cytoplasm] => Adenosylcobalamin [cytoplasm] + ADP [cytoplasm] + proton [cytoplasm] + hydrogenphosphate [cytoplasm] | several | - | 575604.3.1025_58.peg | -
2-oxoglutarate reversible transport via symport | 2-Oxoglutarate [extracellular] + proton [extracellular] <=> 2-Oxoglutarate [cytoplasm] + proton [cytoplasm] | several | - | HMPREF5175_RS00295 | -
L-alanyl-L-aspartate transport via ABC system | L-alanyl-L-aspartate [extracellular] + ATP [cytoplasm] + Water [cytoplasm] => ADP [cytoplasm] + L-alanyl-L-aspartate [cytoplasm] + proton [cytoplasm] + hydrogenphosphate [cytoplasm] | several | - | HMPREF5175_RS01080 or HMPREF5175_RS01090 or HMPREF5175_RS01075 or HMPREF5175_RS01100 or HMPREF5175_RS08970 or HMPREF5175_RS01095 | -
L-alanyl-L-glutamine transport via ABC system | L-alanyl-L-glutamine [extracellular] + ATP [cytoplasm] + Water [cytoplasm] => ADP [cytoplasm] + L-alanyl-L-glutamine [cytoplasm] + proton [cytoplasm] + hydrogenphosphate [cytoplasm] | several | - | HMPREF5175_RS01080 or HMPREF5175_RS01090 or HMPREF5175_RS01075 or HMPREF5175_RS08970 or HMPREF5175_RS01100 or HMPREF5175_RS01095 | -
L-alanyl-L-glutamate transport via ABC system | L-alanyl-L-glutamate [extracellular] + ATP [cytoplasm] + Water [cytoplasm] => ADP [cytoplasm] + L-alanyl-L-glutamate [cytoplasm] + proton [cytoplasm] + hydrogenphosphate [cytoplasm] | several | - | HMPREF5175_RS01080 or HMPREF5175_RS01090 or HMPREF5175_RS01075 or HMPREF5175_RS08970 or HMPREF5175_RS01100 or HMPREF5175_RS01095 | -
L-alanylglycine transport via ABC system | L-alanylglycine [extracellular] + ATP [cytoplasm] + Water [cytoplasm] => ADP [cytoplasm] + L-alanylglycine [cytoplasm] + proton [cytoplasm] + hydrogenphosphate [cytoplasm] | several | - | HMPREF5175_RS01080 or HMPREF5175_RS01090 or HMPREF5175_RS01075 or HMPREF5175_RS01095 or HMPREF5175_RS01100 or HMPREF5175_RS08970 | -
L-alanyl-L-histidine transport via ABC system | L-alanyl-L-histidine [extracellular] + ATP [cytoplasm] + Water [cytoplasm] => ADP [cytoplasm] + L-alanyl-L-histidine [cytoplasm] + proton [cytoplasm] + hydrogenphosphate [cytoplasm] | several | - | HMPREF5175_RS01080 or HMPREF5175_RS01090 or HMPREF5175_RS01075 or HMPREF5175_RS01100 or HMPREF5175_RS08970 or HMPREF5175_RS01095 | -
L-alanyl-L-leucine transport via ABC system | L-alanyl-L-leucine [extracellular] + ATP [cytoplasm] + Water [cytoplasm] => ADP [cytoplasm] + L-alanyl-L-leucine [cytoplasm] + proton [cytoplasm] + hydrogenphosphate [cytoplasm] | several | - | HMPREF5175_RS01080 or HMPREF5175_RS01090 or HMPREF5175_RS01075 or HMPREF5175_RS01095 or HMPREF5175_RS08970 or HMPREF5175_RS01100 | -
Transport of Alanine via Pat4 | L-alanine [extracellular] <=> L-alanine [cytoplasm] | several | - | 575604.3.1085.peg or 575604.3.1450.peg | -
L-alanyl-L-threonine transport via ABC system | L-alanyl-L-threonine [extracellular] + ATP [cytoplasm] + Water [cytoplasm] => ADP [cytoplasm] + L-alanyl-L-threonine [cytoplasm] + proton [cytoplasm] + hydrogenphosphate [cytoplasm] | several | - | HMPREF5175_RS01080 or HMPREF5175_RS01090 or HMPREF5175_RS01075 or HMPREF5175_RS01100 or HMPREF5175_RS08970 or HMPREF5175_RS01095 | -
L-alanine transport in via proton symport | L-alanine [extracellular] + proton [extracellular] => L-alanine [cytoplasm] + proton [cytoplasm] | several | - | - | -
arbutin transport via PEP:Pyr PTS | Arbutin [extracellular] + Phosphoenolpyruvate [cytoplasm] => Arbutin 6-phosphate [cytoplasm] + Pyruvate [cytoplasm] | several | - | (HMPREF5175_RS08520 or HMPREF5175_RS08955) and HMPREF5175_RS04285 and (HMPREF5175_RS08520 or HMPREF5175_RS08955) and (HMPREF5175_RS08520 or HMPREF5175_RS08955) and unknown gene | -
L-arabinose transport via ABC system | L-arabinose [extracellular] + ATP [cytoplasm] + Water [cytoplasm] => ADP [cytoplasm] + L-arabinose [cytoplasm] + proton [cytoplasm] + hydrogenphosphate [cytoplasm] | several | 3.6.3.17 | HMPREF5175_RS06685 | -
L-arginine transport via ABC system | L-arginine [extracellular] + ATP [cytoplasm] + Water [cytoplasm] => ADP [cytoplasm] + L-arginine [cytoplasm] + proton [cytoplasm] + hydrogenphosphate [cytoplasm] | several | 3.6.3.21 | 575604.3.92_30.peg | -
L-asparagine reversible transport via proton symport | L-asparagine [extracellular] + proton [extracellular] <=> L-asparagine [cytoplasm] + proton [cytoplasm] | several | - | - | -
L-aspartate reversible transport via proton symport | L-aspartate [extracellular] + proton [extracellular] <=> L-aspartate [cytoplasm] + proton [cytoplasm] | several | - | - | -
Bile acid transport, cholate | Cholate [extracellular] + proton [extracellular] <=> Cholate [cytoplasm] + proton [cytoplasm] | several | - | - | -
Bile acid transport, chenodeoxycholate | chenodeoxycholate [extracellular] + proton [extracellular] <=> chenodeoxycholate [cytoplasm] + proton [cytoplasm] | several | - | - | -
Calcium transport via proton antiport, irreversible | calcium(2+) [extracellular] + proton [cytoplasm] => calcium(2+) [cytoplasm] + proton [extracellular] | several | - | - | -
cadmium transport out via ABC system | ATP [cytoplasm] + Cadmium [cytoplasm] + Water [cytoplasm] => ADP [cytoplasm] + Cadmium [extracellular] + proton [cytoplasm] + hydrogenphosphate [cytoplasm] | several | 3.6.3.3, 3.6.3.46 | HMPREF5175_RS08200 or HMPREF5175_RS02095 or HMPREF5175_RS07915 | -
cadmium transport out via antiport, reversible | Cadmium [cytoplasm] + proton [extracellular] + potassium [extracellular] <=> Cadmium [extracellular] + proton [cytoplasm] + potassium [cytoplasm] | several | - | HMPREF5175_RS06085 | -
potassium transport via uniport reversible (facilitated diffusion) | potassium [extracellular] <=> potassium [cytoplasm] | several | - | - | -
Zinc transport out via antiport | proton [extracellular] + potassium [extracellular] + Zinc [cytoplasm] <=> proton [cytoplasm] + potassium [cytoplasm] + Zinc [extracellular] | several | - | HMPREF5175_RS06085 | -
zinc transport via ABC system | ATP [cytoplasm] + Water [cytoplasm] + Zinc [extracellular] => ADP [cytoplasm] + proton [cytoplasm] + hydrogenphosphate [cytoplasm] + Zinc [cytoplasm] | several | 3.6.3.5 | HMPREF5175_RS08720 and (HMPREF5175_RS08710 or HMPREF5175_RS03880) and HMPREF5175_RS08715 | -
cellobiose transport via PEPPyr PTS | cellobiose [extracellular] + Phosphoenolpyruvate [cytoplasm] => 6-Phospho-beta-D-glucosyl-(1,4)-D-glucose [cytoplasm] + Pyruvate [cytoplasm] | several | - | (HMPREF5175_RS06815 and (HMPREF5175_RS08925 or HMPREF5175_RS00625 or HMPREF5175_RS08275 or HMPREF5175_RS06800 or HMPREF5175_RS06840 or HMPREF5175_RS04895)) or HMPREF5175_RS06805 | -
L-cysteinylglycine transport via ABC system | ATP [cytoplasm] + L-cysteinylglycine [extracellular] + Water [cytoplasm] => ADP [cytoplasm] + L-cysteinylglycine [cytoplasm] + proton [cytoplasm] + hydrogenphosphate [cytoplasm] | several | - | HMPREF5175_RS01080 or HMPREF5175_RS01090 or HMPREF5175_RS01075 or HMPREF5175_RS08970 or HMPREF5175_RS01100 or HMPREF5175_RS01095 | -
CO2 Transporter via Diffusion | Carbon dioxide [extracellular] <=> Carbon dioxide [cytoplasm] | several | - | - | -
cobalt transport in/out via permease (no H+) | Co2+ [cytoplasm] <=> Co2+ [extracellular] | several | - | HMPREF5175_RS07750 or HMPREF5175_RS07635 | -
L-cysteine reversible transport via proton symport | L-cysteine [extracellular] + proton [extracellular] <=> L-cysteine [cytoplasm] + proton [cytoplasm] | several | - | - | -
diacetyl transport out via proton antiport | Diacetyl [cytoplasm] + proton [extracellular] => Diacetyl [extracellular] + proton [cytoplasm] | several | - | - | -
D-Alanine Transport via Proton Symport | D-alanine [extracellular] + proton [extracellular] <=> D-alanine [cytoplasm] + proton [cytoplasm] | several | - | HMPREF5175_RS07265 or HMPREF5175_RS05420 or ((HMPREF5175_RS05420 or HMPREF5175_RS07265) and unknown gene) | -
M-diaminopimelic acid ABC transport | meso-2,6-Diaminoheptanedioate [extracellular] + ATP [cytoplasm] + Water [cytoplasm] => meso-2,6-Diaminoheptanedioate [cytoplasm] + ADP [cytoplasm] + proton [cytoplasm] + hydrogenphosphate [cytoplasm] | several | - | - | -
Deoxycholate exporter | deoxycholic acid [cytoplasm] + proton [cytoplasm] <=> deoxycholic acid [extracellular] + proton [extracellular] | several | - | - | -
Dextrin uptake via ABC transporter | ATP [cytoplasm] + Dextrin [extracellular] + Water [cytoplasm] => ADP [cytoplasm] + Dextrin [cytoplasm] + proton [cytoplasm] + hydrogenphosphate [cytoplasm] | several | - | - | -
Deoxyribose transport via ABC system | ATP [cytoplasm] + 2-deoxy-D-ribose [extracellular] + Water [cytoplasm] => ADP [cytoplasm] + 2-deoxy-D-ribose [cytoplasm] + proton [cytoplasm] + hydrogenphosphate [cytoplasm] | several | - | unknown gene and HMPREF5175_RS02405 and unknown genes | -
d_Serine transport via proton symport | proton [extracellular] + D-serine [extracellular] <=> proton [cytoplasm] + D-serine [cytoplasm] | several | - | HMPREF5175_RS05420 or HMPREF5175_RS07265 | -
D-Lactate Transport via Proton Symport | proton [extracellular] + D-lactate [extracellular] <=> proton [cytoplasm] + D-lactate [cytoplasm] | several | - | - | -
iron (III) transport via ABC system | ATP [cytoplasm] + Fe3+ [extracellular] + Water [cytoplasm] => ADP [cytoplasm] + Fe3+ [cytoplasm] + proton [cytoplasm] + hydrogenphosphate [cytoplasm] | several | 3.6.3.30 | - | -
formate transport via diffusion | Formate [extracellular] <=> Formate [cytoplasm] | several | - | - | -
D-fructose transport via PEP:Pyr PTS | D-Fructose [extracellular] + Phosphoenolpyruvate [cytoplasm] => D-Fructose 1-phosphate [cytoplasm] + Pyruvate [cytoplasm] | several | - | HMPREF5175_RS08670 and unknown gene and HMPREF5175_RS04285 and HMPREF5175_RS08670 and HMPREF5175_RS08670 | -
Transport of D-Fructose via Uniport | D-Fructose [extracellular] <=> D-Fructose [cytoplasm] | several | - | - | -
Galactitol transport via PEP:Pyr PTS | galactitol [extracellular] + Phosphoenolpyruvate [cytoplasm] => Galactitol 1-phosphate [cytoplasm] + Pyruvate [cytoplasm] | several | - | HMPREF5175_RS04285 and HMPREF5175_RS09750 and unknown genes and (HMPREF5175_RS08150 or HMPREF5175_RS09745 or HMPREF5175_RS08155) | -
D-galactose transport via ABC system | ATP [cytoplasm] + D-Galactose [extracellular] + Water [cytoplasm] => ADP [cytoplasm] + D-Galactose [cytoplasm] + proton [cytoplasm] + hydrogenphosphate [cytoplasm] | several | 3.6.3.17 | - | -
D-glucosamine transport via PEP:Pyr PTS | D-Glucosamine [extracellular] + Phosphoenolpyruvate [cytoplasm] => D-Glucosamine 6-phosphate [cytoplasm] + Pyruvate [cytoplasm] | several | - | unknown gene and HMPREF5175_RS04285 | -
D-glucose transport via ABC system | ATP [cytoplasm] + D-glucose [extracellular] + Water [cytoplasm] => ADP [cytoplasm] + D-glucose [cytoplasm] + proton [cytoplasm] + hydrogenphosphate [cytoplasm] | several | 3.6.3.17 | HMPREF5175_RS06685 | -
D-glucose transport via PEP:Pyr PTS | D-glucose [extracellular] + Phosphoenolpyruvate [cytoplasm] => D-Glucose 6-phosphate [cytoplasm] + Pyruvate [cytoplasm] | several | - | unknown genes and HMPREF5175_RS04285 and unknown genes | -
L-glutamate transport via proton symport, reversible | L-glutamate [extracellular] + proton [extracellular] <=> L-glutamate [cytoplasm] + proton [cytoplasm] | several | - | - | -
Glycyl-L-asparagine transport via ABC system | ATP [cytoplasm] + Glycyl-L-asparagine [extracellular] + Water [cytoplasm] => ADP [cytoplasm] + Glycyl-L-asparagine [cytoplasm] + proton [cytoplasm] + hydrogenphosphate [cytoplasm] | several | - | HMPREF5175_RS01080 or HMPREF5175_RS01090 or HMPREF5175_RS01075 or HMPREF5175_RS01095 or HMPREF5175_RS08970 or HMPREF5175_RS01100 | -
Glycyl-L-aspartate transport via ABC system | ATP [cytoplasm] + Glycyl-L-aspartate [extracellular] + Water [cytoplasm] => ADP [cytoplasm] + Glycyl-L-aspartate [cytoplasm] + proton [cytoplasm] + hydrogenphosphate [cytoplasm] | several | - | HMPREF5175_RS01080 or HMPREF5175_RS01090 or HMPREF5175_RS01075 or HMPREF5175_RS01095 or HMPREF5175_RS08970 or HMPREF5175_RS01100 | -
Glycine betaine transport via ABC system | ATP [cytoplasm] + glycine betaine [extracellular] + Water [cytoplasm] => ADP [cytoplasm] + glycine betaine [cytoplasm] + proton [cytoplasm] + hydrogenphosphate [cytoplasm] | several | - | HMPREF5175_RS00670 or HMPREF5175_RS00675 | -
sn-Glycerol 3-phosphate transport via ABC system | ATP [cytoplasm] + Glycerol 3-phosphate [extracellular] + Water [cytoplasm] => ADP [cytoplasm] + Glycerol 3-phosphate [cytoplasm] + proton [cytoplasm] + hydrogenphosphate [cytoplasm] | several | 3.6.3.20 | HMPREF5175_RS09105 or HMPREF5175_RS09095 | -
Gly-Cys ABC transporter | ATP [cytoplasm] + Gly-Cys [extracellular] + Water [cytoplasm] => ADP [cytoplasm] + Gly-Cys [cytoplasm] + proton [cytoplasm] + hydrogenphosphate [cytoplasm] | several | - | HMPREF5175_RS01080 or HMPREF5175_RS01090 or HMPREF5175_RS01075 or HMPREF5175_RS08970 or HMPREF5175_RS01100 or HMPREF5175_RS01095 | -
Glycerol Transport via Channel | Glycerol [cytoplasm] <=> Glycerol [extracellular] | several | - | HMPREF5175_RS00145 | -
Glycyl-L-glutamine transport via ABC system | ATP [cytoplasm] + Glycyl-L-glutamine [extracellular] + Water [cytoplasm] => ADP [cytoplasm] + Glycyl-L-glutamine [cytoplasm] + proton [cytoplasm] + hydrogenphosphate [cytoplasm] | several | - | HMPREF5175_RS01080 or HMPREF5175_RS01090 or HMPREF5175_RS01075 or HMPREF5175_RS01095 or HMPREF5175_RS01100 or HMPREF5175_RS08970 | -
Glycyl-L-glutamate transport via ABC system | ATP [cytoplasm] + Glycyl-L-glutamate [extracellular] + Water [cytoplasm] => ADP [cytoplasm] + Glycyl-L-glutamate [cytoplasm] + proton [cytoplasm] + hydrogenphosphate [cytoplasm] | several | - | HMPREF5175_RS01080 or HMPREF5175_RS01090 or HMPREF5175_RS01075 or HMPREF5175_RS08970 or HMPREF5175_RS01100 or HMPREF5175_RS01095 | -
Transport of Glycylleucine by the Apical Pept1 Amino Acid Transporters | Glycylleucine [extracellular] + proton [extracellular] => Glycylleucine [cytoplasm] + proton [cytoplasm] | several | - | HMPREF5175_RS01080 or HMPREF5175_RS01090 or HMPREF5175_RS01075 or HMPREF5175_RS01095 or HMPREF5175_RS01100 or HMPREF5175_RS08970 | -
Glycyl-L-methionine transport via ABC system | ATP [cytoplasm] + Glycyl-L-methionine [extracellular] + Water [cytoplasm] => ADP [cytoplasm] + Glycyl-L-methionine [cytoplasm] + proton [cytoplasm] + hydrogenphosphate [cytoplasm] | several | - | HMPREF5175_RS01080 or HMPREF5175_RS01090 or HMPREF5175_RS01075 or HMPREF5175_RS01095 or HMPREF5175_RS08970 or HMPREF5175_RS01100 | -
Glycyl-L-phenylalanine transport via ABC system | ATP [cytoplasm] + Glycylphenylalanine [extracellular] + Water [cytoplasm] => ADP [cytoplasm] + Glycylphenylalanine [cytoplasm] + proton [cytoplasm] + hydrogenphosphate [cytoplasm] | several | - | HMPREF5175_RS01080 or HMPREF5175_RS01090 or HMPREF5175_RS01075 or HMPREF5175_RS01095 or HMPREF5175_RS01100 or HMPREF5175_RS08970 | -
Glycyl-L-proline transport via ABC system | ATP [cytoplasm] + Glycylproline [extracellular] + Water [cytoplasm] => ADP [cytoplasm] + Glycylproline [cytoplasm] + proton [cytoplasm] + hydrogenphosphate [cytoplasm] | several | - | HMPREF5175_RS01080 or HMPREF5175_RS01090 or HMPREF5175_RS01075 or HMPREF5175_RS01095 or HMPREF5175_RS01100 or HMPREF5175_RS08970 | -
Glycyl-L-tyrosine transport via ABC system | ATP [cytoplasm] + Glycyl-L-tyrosine [extracellular] + Water [cytoplasm] => ADP [cytoplasm] + Glycyl-L-tyrosine [cytoplasm] + proton [cytoplasm] + hydrogenphosphate [cytoplasm] | several | - | HMPREF5175_RS01080 or HMPREF5175_RS01090 or HMPREF5175_RS01075 or HMPREF5175_RS08970 or HMPREF5175_RS01100 or HMPREF5175_RS01095 | -
Glycine Reversible Transport via Proton Symport | Glycine [extracellular] + proton [extracellular] <=> Glycine [cytoplasm] + proton [cytoplasm] | several | - | 575604.3.1085_7.peg or 575604.3.1450_7.peg | -
guanine transport in via proton symport | Guanine [extracellular] + proton [extracellular] => Guanine [cytoplasm] + proton [cytoplasm] | several | - | - | -
H2O Transport via Diffusion | Water [extracellular] <=> Water [cytoplasm] | several | - | - | -
Heme transport via ABC system | ATP [cytoplasm] + Water [cytoplasm] + Protoheme [extracellular] => ADP [cytoplasm] + proton [cytoplasm] + Protoheme [cytoplasm] + hydrogenphosphate [cytoplasm] | several | 3.6.3.41 | - | -
Mercury (Hg+2) ABC transporter | ATP [cytoplasm] + Water [cytoplasm] + Hg2+ [cytoplasm] => ADP [cytoplasm] + proton [cytoplasm] + Hg2+ [extracellular] + hydrogenphosphate [cytoplasm] | several | - | HMPREF5175_RS08200 or HMPREF5175_RS07915 or HMPREF5175_RS02095 | -
Transport of L-Histidine by Y+ Transporter | L-histidine [cytoplasm] <=> L-histidine [extracellular] | several | - | 575604.3.1655_16.peg or 575604.3.1656_16.peg | -
Hydroxymethylpyrimidine transport via ABC | 4-Amino-5-hydroxymethyl-2-methylpyrimidine [extracellular] + ATP [cytoplasm] + Water [cytoplasm] => 4-Amino-5-hydroxymethyl-2-methylpyrimidine [cytoplasm] + ADP [cytoplasm] + proton [cytoplasm] + hydrogenphosphate [cytoplasm] | several | - | 575604.3.1482_26.peg or 575604.3.1483_29.peg or 575604.3.1484_28.peg | -
Hypoxanthine Transport | Hypoxanthine [extracellular] <=> Hypoxanthine [cytoplasm] | several | - | HMPREF5175_RS07990 or HMPREF5175_RS07960 or HMPREF5175_RS07950 | -
L-isoleucine reversible transport via proton symport | proton [extracellular] + L-isoleucine [extracellular] <=> proton [cytoplasm] + L-isoleucine [cytoplasm] | several | - | HMPREF5175_RS07525 or HMPREF5175_RS01935 | -
Transport of L-Isoleucine  via Sodium Symport | L-isoleucine [extracellular] + Sodium [extracellular] => L-isoleucine [cytoplasm] + Sodium [cytoplasm] | several | - | 575604.3.1503_27.peg or 575604.3.378_27.peg | -
inosine transport in via proton symport, irreversible | proton [extracellular] + Inosine [extracellular] => proton [cytoplasm] + Inosine [cytoplasm] | several | - | - | -
Lactose transport via PEP:Pyr PTS | Lactose [extracellular] + Phosphoenolpyruvate [cytoplasm] => Lactose 6-phosphate [cytoplasm] + Pyruvate [cytoplasm] | several | 2.8.3.1 | HMPREF5175_RS05965 or HMPREF5175_RS00270 or HMPREF5175_RS00265 or HMPREF5175_RS05970 or HMPREF5175_RS05965 or HMPREF5175_RS00270 | -
Lithocholate exporter | lithocholate [cytoplasm] + proton [cytoplasm] <=> lithocholate [extracellular] + proton [extracellular] | several | - | - | -
L-leucine reversible transport via proton symport | proton [extracellular] + L-leucine [extracellular] <=> proton [cytoplasm] + L-leucine [cytoplasm] | several | - | HMPREF5175_RS01935 or HMPREF5175_RS07525 | -
Transport of L-Leucine via Sodium Symport | L-leucine [extracellular] + Sodium [extracellular] => L-leucine [cytoplasm] + Sodium [cytoplasm] | several | - | 575604.3.1503_27.peg or 575604.3.378_27.peg | -
L-lysine reversible transport via proton symport | proton [extracellular] + L-lysine [extracellular] <=> proton [cytoplasm] + L-lysine [cytoplasm] | several | - | 575604.3.1468_27.peg or 575604.3.1469_28.peg | -
L-Lactate Reversible Transport via Proton Symport | proton [extracellular] + L-lactate [extracellular] <=> proton [cytoplasm] + L-lactate [cytoplasm] | several | - | HMPREF5175_RS08725 | -
na1[c]/malate symporter | L-malate [extracellular] + Sodium [extracellular] <=> L-malate [cytoplasm] + Sodium [cytoplasm] | several | - | HMPREF5175_RS00295 | -
L-malate reversible transport via proton symport | proton [extracellular] + L-malate [extracellular] <=> proton [cytoplasm] + L-malate [cytoplasm] | several | - | HMPREF5175_RS00295 | -
maltohexaose transport via ABC system | ATP [cytoplasm] + Water [cytoplasm] + Maltohexaose [extracellular] => ADP [cytoplasm] + proton [cytoplasm] + Maltohexaose [cytoplasm] + hydrogenphosphate [cytoplasm] | several | - | HMPREF5175_RS06675 or HMPREF5175_RS06670 or HMPREF5175_RS06680 | -
Maltotriose transport via ABC system | ATP [cytoplasm] + Water [cytoplasm] + maltotriose [extracellular] => ADP [cytoplasm] + proton [cytoplasm] + maltotriose [cytoplasm] + hydrogenphosphate [cytoplasm] | several | 3.6.3 | HMPREF5175_RS06675 and HMPREF5175_RS06680 and HMPREF5175_RS06670 and unknown gene | -
maltose transport via ABC system | ATP [cytoplasm] + Water [cytoplasm] + Maltose [extracellular] => ADP [cytoplasm] + proton [cytoplasm] + Maltose [cytoplasm] + hydrogenphosphate [cytoplasm] | several | 3.6.3.19 | HMPREF5175_RS06685 or (HMPREF5175_RS06670 and HMPREF5175_RS06675 and HMPREF5175_RS06680) | -
maltose transport via PEP:Pyr PTS | Maltose [extracellular] + Phosphoenolpyruvate [cytoplasm] => Maltose 6-phosphate [cytoplasm] + Pyruvate [cytoplasm] | several | - | unknown gene and HMPREF5175_RS04285 and unknown genes | -
mannotriose transport via ABC transporter | ATP [cytoplasm] + Water [cytoplasm] + mannotriose (beta-1,4) [extracellular] => ADP [cytoplasm] + proton [cytoplasm] + mannotriose (beta-1,4) [cytoplasm] + hydrogenphosphate [cytoplasm] | several | - | - | -
mannose transport via ABC transporter | ATP [cytoplasm] + Water [cytoplasm] + D-Mannose [extracellular] => ADP [cytoplasm] + proton [cytoplasm] + D-Mannose [cytoplasm] + hydrogenphosphate [cytoplasm] | several | - | - | -
D-mannose transport via PEP:Pyr PTS | D-Mannose [extracellular] + Phosphoenolpyruvate [cytoplasm] => D-Mannose 6-phosphate [cytoplasm] + Pyruvate [cytoplasm] | several | - | HMPREF5175_RS08330 or ((HMPREF5175_RS00355 or HMPREF5175_RS08025 or HMPREF5175_RS08320) and HMPREF5175_RS08325 and (HMPREF5175_RS08320 or HMPREF5175_RS08025 or HMPREF5175_RS07195) and HMPREF5175_RS04285 and unknown gene) | -
L-methionyl-L-alanine transport via ABC system | ATP [cytoplasm] + Water [cytoplasm] + L-methionyl-L-alanine [extracellular] => ADP [cytoplasm] + proton [cytoplasm] + L-methionyl-L-alanine [cytoplasm] + hydrogenphosphate [cytoplasm] | several | - | HMPREF5175_RS01080 or HMPREF5175_RS01090 or HMPREF5175_RS01075 or HMPREF5175_RS01100 or HMPREF5175_RS08970 or HMPREF5175_RS01095 | -
D-methionine transport via ABC system | ATP [cytoplasm] + Water [cytoplasm] + D-Methionine [extracellular] => ADP [cytoplasm] + proton [cytoplasm] + D-Methionine [cytoplasm] + hydrogenphosphate [cytoplasm] | several | - | unknown gene and HMPREF5175_RS01430 and HMPREF5175_RS01420 | -
L-methionine S-oxide transport via ABC system | ATP [cytoplasm] + Water [cytoplasm] + L-Methionine Sulfoxide [extracellular] => ADP [cytoplasm] + proton [cytoplasm] + L-Methionine Sulfoxide [cytoplasm] + hydrogenphosphate [cytoplasm] | several | - | unknown gene and HMPREF5175_RS01430 and HMPREF5175_RS01420 | -
L-methionine R-oxide transport via ABC system | ATP [cytoplasm] + Water [cytoplasm] + L-methionine-R-sulfoxide [extracellular] => ADP [cytoplasm] + proton [cytoplasm] + L-methionine-R-sulfoxide [cytoplasm] + hydrogenphosphate [cytoplasm] | several | - | HMPREF5175_RS01420 and HMPREF5175_RS01430 and unknown gene | -
L-methionine transport via ABC system | ATP [cytoplasm] + Water [cytoplasm] + L-methionine [extracellular] => ADP [cytoplasm] + proton [cytoplasm] + L-methionine [cytoplasm] + hydrogenphosphate [cytoplasm] | several | - | 575604.3.1019_26.peg or 575604.3.1020_27.peg or 575604.3.1021_28.peg or 575604.3.280_25.peg or 575604.3.281_23.peg or 575604.3.282_24.peg or 575604.3.915_23.peg | -
Menaquinone secretion (menaquinone 7) | Menaquinone 7 [extracellular] => Menaquinone 7 [cytoplasm] | several | - | - | -
mannitol transport via PEP:Pyr PTS | D-Mannitol [extracellular] + Phosphoenolpyruvate [cytoplasm] => D-Mannitol 1-phosphate [cytoplasm] + Pyruvate [cytoplasm] | several | - | unknown genes and HMPREF5175_RS04285 and unknown genes | -
manganese transport in via proton symport | proton [extracellular] + Mn2+ [extracellular] => proton [cytoplasm] + Mn2+ [cytoplasm] | several | - | - | -
Nicotinic acid transport by proton symport reversible | proton [cytoplasm] + Nicotinate [cytoplasm] <=> proton [extracellular] + Nicotinate [extracellular] | several | - | - | -
sodium transport out via proton antiport | proton [extracellular] + Sodium [cytoplasm] => proton [cytoplasm] + Sodium [extracellular] | several | - | HMPREF5175_RS08195 or HMPREF5175_RS06965 or ((HMPREF5175_RS08195 or HMPREF5175_RS06965) and WP_003646869.1) | -
Transport of Ammonium ion | Ammonium [extracellular] <=> Ammonium [cytoplasm] | several | 3.2.1.18 | - | -
O2 transport in via diffusion | O2 [extracellular] => O2 [cytoplasm] | several | - | - | -
Lead (Pb+2) ABC transporter | ATP [cytoplasm] + Water [cytoplasm] + Lead [cytoplasm] => ADP [cytoplasm] + proton [cytoplasm] + Lead [extracellular] + hydrogenphosphate [cytoplasm] | several | - | HMPREF5175_RS07915 or HMPREF5175_RS02095 or HMPREF5175_RS08200 | -
L-phenylalanine reversible transport via proton symport | proton [extracellular] + L-phenylalanine [extracellular] <=> proton [cytoplasm] + L-phenylalanine [cytoplasm] | several | - | - | -
phosphate transport via ABC system | ATP [cytoplasm] + Water [cytoplasm] + hydrogenphosphate [extracellular] => ADP [cytoplasm] + proton [cytoplasm] + 2 hydrogenphosphate [cytoplasm] | several | 3.6.3.27 | HMPREF5175_RS00515 and HMPREF5175_RS00520 and HMPREF5175_RS00510 and (HMPREF5175_RS00525 or HMPREF5175_RS00530) | -
Pantothenate transport via ECF transporter | ATP [cytoplasm] + Water [cytoplasm] + (R)-Pantothenate [extracellular] => ADP [cytoplasm] + proton [cytoplasm] + hydrogenphosphate [cytoplasm] + (R)-Pantothenate [cytoplasm] | several | - | 575604.3.1040.peg | -
L-proline transport via ABC system | ATP [cytoplasm] + Water [cytoplasm] + L-proline [extracellular] => ADP [cytoplasm] + proton [cytoplasm] + hydrogenphosphate [cytoplasm] + L-proline [cytoplasm] | several | - | HMPREF5175_RS00670 or HMPREF5175_RS00675 | -
Putrescine-ABC transport | ATP [cytoplasm] + Water [cytoplasm] + Putrescine [extracellular] => ADP [cytoplasm] + proton [cytoplasm] + hydrogenphosphate [cytoplasm] + Putrescine [cytoplasm] | several | 3.6.3.31 | unknown gene and HMPREF5175_RS03935 and HMPREF5175_RS03930 and HMPREF5175_RS03945 and unknown gene and HMPREF5175_RS03940 and unknown gene | -
Pyridoxine transport via ECF transporter | ATP [cytoplasm] + Water [cytoplasm] + Pyridoxine [extracellular] => ADP [cytoplasm] + proton [cytoplasm] + hydrogenphosphate [cytoplasm] + Pyridoxine [cytoplasm] | several | - | 575604.3.177_17.peg | -
Pyridoxal transport via ECF transporter | ATP [cytoplasm] + Water [cytoplasm] + Pyridoxal [extracellular] => ADP [cytoplasm] + proton [cytoplasm] + hydrogenphosphate [cytoplasm] + Pyridoxal [cytoplasm] | several | - | - | -
Ubiquinone-8 uptake via ABC transporter | ATP [cytoplasm] + Water [cytoplasm] + Ubiquinone-8 [extracellular] => ADP [cytoplasm] + proton [cytoplasm] + hydrogenphosphate [cytoplasm] + Ubiquinone-8 [cytoplasm] | several | - | - | -
riboflavin transport in via proton symport reversible | proton [extracellular] + Riboflavin [extracellular] <=> proton [cytoplasm] + Riboflavin [cytoplasm] | several | - | HMPREF5175_RS01655 | -
Riboflavin Transport (ATP Dependent) | ATP [cytoplasm] + Water [cytoplasm] + Riboflavin [extracellular] => ADP [cytoplasm] + proton [cytoplasm] + hydrogenphosphate [cytoplasm] + Riboflavin [cytoplasm] | several | - | 575604.3.326.peg | -
salicin transport via PEP:Pyr PTS | Phosphoenolpyruvate [cytoplasm] + Salicin [extracellular] => Pyruvate [cytoplasm] + Salicin 6-phosphate [cytoplasm] | several | - | HMPREF5175_RS04285 and (HMPREF5175_RS08955 or HMPREF5175_RS08520) and (HMPREF5175_RS08955 or HMPREF5175_RS08520) and unknown gene and (HMPREF5175_RS08955 or HMPREF5175_RS08520) | -
D sorbitol transport via PEPPyr PTS | Phosphoenolpyruvate [cytoplasm] + D-glucitol [extracellular] => Pyruvate [cytoplasm] + D-Sorbitol 6-phosphate [cytoplasm] | several | - | HMPREF5175_RS04285 and unknown gene and HMPREF5175_RS04225 and unknown genes | -
L-serine reversible transport via proton symport | proton [extracellular] + L-serine [extracellular] <=> proton [cytoplasm] + L-serine [cytoplasm] | several | - | HMPREF5175_RS07265 or HMPREF5175_RS05420 | -
sulfate transport in via proton symport | proton [extracellular] + sulfate [extracellular] <=> proton [cytoplasm] + sulfate [cytoplasm] | several | - | - | -
spermidine transport via ABC system | ATP [cytoplasm] + Water [cytoplasm] + Spermidine [extracellular] => ADP [cytoplasm] + proton [cytoplasm] + hydrogenphosphate [cytoplasm] + Spermidine [cytoplasm] | several | 3.6.3.31 | unknown gene and HMPREF5175_RS03940 and unknown gene and HMPREF5175_RS03945 and HMPREF5175_RS03935 and HMPREF5175_RS03930 and unknown gene | -
stachyose transport via ABC system (import) | ATP [cytoplasm] + Water [cytoplasm] + Stachyose [extracellular] => ADP [cytoplasm] + proton [cytoplasm] + hydrogenphosphate [cytoplasm] + Stachyose [cytoplasm] | several | - | - | -
succinate transport via proton symport | proton [extracellular] + Succinate [extracellular] <=> proton [cytoplasm] + Succinate [cytoplasm] | several | - | - | -
sucrose transport via PEP:Pyr PTS | Phosphoenolpyruvate [cytoplasm] + Sucrose [extracellular] => Pyruvate [cytoplasm] + Sucrose 6-phosphate [cytoplasm] | several | 2.7.1.69 | HMPREF5175_RS04285 and (HMPREF5175_RS08405 or HMPREF5175_RS05695) and unknown gene and (HMPREF5175_RS05695 or HMPREF5175_RS08405) | -
L-threonine reversible transport via proton symport | proton [extracellular] + L-threonine [extracellular] <=> proton [cytoplasm] + L-threonine [cytoplasm] | several | - | - | -
trehalose transport via PEP:Pyr PTS | Phosphoenolpyruvate [cytoplasm] + Trehalose [extracellular] => Pyruvate [cytoplasm] + alpha,alpha-Trehalose 6-phosphate [cytoplasm] | several | 2.7.1.69 | unknown gene and HMPREF5175_RS00455 and HMPREF5175_RS00455 and HMPREF5175_RS04285 | -
L-tryptophan reversible transport via proton symport | proton [extracellular] + L-tryptophan [extracellular] <=> proton [cytoplasm] + L-tryptophan [cytoplasm] | several | - | - | -
L-tyrosine reversible transport via proton symport | proton [extracellular] + L-tyrosine [extracellular] <=> proton [cytoplasm] + L-tyrosine [cytoplasm] | several | - | - | -
uracil transport in via proton symport | proton [extracellular] + uracil [extracellular] => proton [cytoplasm] + uracil [cytoplasm] | several | - | HMPREF5175_RS00215 | -
Urea Transport via Facilitate Diffusion | Urea [extracellular] <=> Urea [cytoplasm] | several | - | - | -
L-valine reversible transport via proton symport | proton [extracellular] + L-valine [extracellular] <=> proton [cytoplasm] + L-valine [cytoplasm] | several | - | HMPREF5175_RS07525 or HMPREF5175_RS01935 | -
L-Valine Transport in via Sodium Symport | Sodium [extracellular] + L-valine [extracellular] => Sodium [cytoplasm] + L-valine [cytoplasm] | several | - | 575604.3.1503_27.peg or 575604.3.378_27.peg | -
xanthine transport in via proton symport | proton [extracellular] + Xanthine [extracellular] <=> proton [cytoplasm] + Xanthine [cytoplasm] | several | - | 575604.3.1323.peg | -
Major Facilitator(MFS) TCDB:2.A.1.14.6 | Chloride [extracellular] <=> Chloride [cytoplasm] | several | - | - | -
7-Aminoclonazepam transport, reversible, hypothetical reaction | 7-Aminoclonazepam [extracellular] <=> 7-Aminoclonazepam [cytoplasm] | several | - | - | -
7-Amino Nitrozepam transport, reversible, hypothetical reaction | 7-Amino Nitrozepam [extracellular] <=> 7-Amino Nitrozepam [cytoplasm] | several | - | - | -
Chloramphenicol transport, reversible, hypothetical reaction | Chloramphenicol [extracellular] <=> Chloramphenicol [cytoplasm] | several | - | - | -
Clonazepam transport, reversible, hypothetical reaction | Clonazepam [extracellular] <=> Clonazepam [cytoplasm] | several | - | - | -
Transport of 1,4-Dihydroxy-2-naphthoate, hypothetical reaction | 1,4-Dihydroxy-2-naphthoate [extracellular] <=> 1,4-Dihydroxy-2-naphthoate [cytoplasm] | several | - | - | -
Nitrosochloramphenicol transport, reversible, hypothetical reaction | Nitrosochloramphenicol [extracellular] <=> Nitrosochloramphenicol [cytoplasm] | several | - | - | -
Nitrazepam transport, reversible, hypothetical reaction | Nitrazepam, Benzalin, Neozepam [extracellular] <=> Nitrazepam, Benzalin, Neozepam [cytoplasm] | several | - | - | -
Copper transport via ABC system | ATP [cytoplasm] + Cu2+ [extracellular] + Water [cytoplasm] => ADP [cytoplasm] + Cu2+ [cytoplasm] + proton [cytoplasm] + hydrogenphosphate [cytoplasm] | several | 3.6.3.4 | HMPREF5175_RS08200 or HMPREF5175_RS02095 or HMPREF5175_RS07915 | -
Copper export via ATPase | ATP [cytoplasm] + Cu2+ [cytoplasm] + Water [cytoplasm] => ADP [cytoplasm] + Cu2+ [extracellular] + proton [cytoplasm] + hydrogenphosphate [cytoplasm] | several | 3.6.3, 3.6.3.4 | HMPREF5175_RS07915 or HMPREF5175_RS02095 or HMPREF5175_RS08200 | -
Folate Transport by ABCa11 | ATP [cytoplasm] + Folate [cytoplasm] + Water [cytoplasm] => ADP [cytoplasm] + Folate [extracellular] + proton [cytoplasm] + hydrogenphosphate [cytoplasm] | several | - | 575604.3.1158_25.peg or 575604.3.1225_26.peg or 575604.3.1226_27.peg or 575604.3.1227_27.peg | -
Folate transport via ECF transporter | ATP [cytoplasm] + Folate [extracellular] + Water [cytoplasm] => ADP [cytoplasm] + Folate [cytoplasm] + proton [cytoplasm] + hydrogenphosphate [cytoplasm] | several | - | - | -
magnesium transport via ABC system | ATP [cytoplasm] + Water [cytoplasm] + magnesium [extracellular] => ADP [cytoplasm] + proton [cytoplasm] + magnesium [cytoplasm] + hydrogenphosphate [cytoplasm] | several | 3.6.3.2 | - | -
magnesium transport in/out via permease (no H+) | magnesium [cytoplasm] <=> magnesium [extracellular] | several | - | HMPREF5175_RS07635 or HMPREF5175_RS07750 | -
D-ribose transport out via ABC system | ATP [cytoplasm] + Water [cytoplasm] + D-ribose [cytoplasm] => ADP [cytoplasm] + proton [cytoplasm] + hydrogenphosphate [cytoplasm] + D-ribose [extracellular] | several | - | unknown genes and HMPREF5175_RS02405 | -
D-ribose transport via ABC system | ATP [cytoplasm] + Water [cytoplasm] + D-ribose [extracellular] => ADP [cytoplasm] + proton [cytoplasm] + hydrogenphosphate [cytoplasm] + D-ribose [cytoplasm] | several | 3.6.3.17 | unknown genes and HMPREF5175_RS02405) or HMPREF5175_RS02400 | -

Genes: HMPREF5175_RS08870, HMPREF5175_RS04285, 575604.3.1025_58.peg, HMPREF5175_RS00295, HMPREF5175_RS01080, HMPREF5175_RS01090, HMPREF5175_RS01075, HMPREF5175_RS01100, HMPREF5175_RS08970, HMPREF5175_RS01095, 575604.3.1085.peg, 575604.3.1450.peg, HMPREF5175_RS08520, HMPREF5175_RS08955, HMPREF5175_RS06685, 575604.3.92_30.peg, HMPREF5175_RS08200, HMPREF5175_RS02095, HMPREF5175_RS07915, HMPREF5175_RS06085, HMPREF5175_RS06815, HMPREF5175_RS08925, HMPREF5175_RS00625, HMPREF5175_RS08275, HMPREF5175_RS06800, HMPREF5175_RS06840, HMPREF5175_RS04895, HMPREF5175_RS06805, HMPREF5175_RS07750, HMPREF5175_RS07635, HMPREF5175_RS07265, HMPREF5175_RS05420, HMPREF5175_RS02405, 575604.3.1158_25.peg, 575604.3.1225_26.peg, 575604.3.1226_27.peg, 575604.3.1227_27.peg, HMPREF5175_RS08670, HMPREF5175_RS09750, HMPREF5175_RS08150, HMPREF5175_RS09745, HMPREF5175_RS08155, HMPREF5175_RS00670, HMPREF5175_RS00675, HMPREF5175_RS09105, HMPREF5175_RS09095, HMPREF5175_RS00145, 575604.3.1085_7.peg, 575604.3.1450_7.peg, 575604.3.1655_16.peg, 575604.3.1656_16.peg, 575604.3.1482_26.peg, 575604.3.1483_29.peg, 575604.3.1484_28.peg, HMPREF5175_RS07990, HMPREF5175_RS07960, HMPREF5175_RS07950, HMPREF5175_RS07525, HMPREF5175_RS01935, 575604.3.1503_27.peg, 575604.3.378_27.peg, HMPREF5175_RS05965, HMPREF5175_RS00270, HMPREF5175_RS00265, HMPREF5175_RS05970, 575604.3.1468_27.peg, 575604.3.1469_28.peg, HMPREF5175_RS08725, HMPREF5175_RS06675, HMPREF5175_RS06670, HMPREF5175_RS06680, HMPREF5175_RS08330, HMPREF5175_RS00355, HMPREF5175_RS08025, HMPREF5175_RS08320, HMPREF5175_RS08325, HMPREF5175_RS07195, HMPREF5175_RS01430, HMPREF5175_RS01420, 575604.3.1019_26.peg, 575604.3.1020_27.peg, 575604.3.1021_28.peg, 575604.3.280_25.peg, 575604.3.281_23.peg, 575604.3.282_24.peg, 575604.3.915_23.peg, HMPREF5175_RS08195, HMPREF5175_RS06965, WP_003646869.1, HMPREF5175_RS00515, HMPREF5175_RS00520, HMPREF5175_RS00510, HMPREF5175_RS00525, HMPREF5175_RS00530, 575604.3.1040.peg, HMPREF5175_RS03935, HMPREF5175_RS03930, HMPREF5175_RS03945, HMPREF5175_RS03940, 575604.3.177_17.peg, HMPREF5175_RS01655, 575604.3.326.peg, HMPREF5175_RS02400, HMPREF5175_RS04225, HMPREF5175_RS08405, HMPREF5175_RS05695, HMPREF5175_RS00455, HMPREF5175_RS00215, 575604.3.1323.peg, HMPREF5175_RS08720, HMPREF5175_RS08710, HMPREF5175_RS03880, HMPREF5175_RS08715